Arginine biosynthesis - Citrobacter sp. LUTT5
KEGG pathway citr00220
Organism: Citrobacter sp. LUTT5 (Prokaryotes > Bacteria > Enterobacteria > Citrobacter)
Genes are placed on KEGG's reference pathway by orthology. The organism may not use every step.
Only part of this genome's gene assignments is listed here.
Class: Metabolism > Amino acid metabolism

Ornithine biosynthesis, glutamate => ornithine (module M00028, complete in this genome):
1. L-Glutamate => N-Acetyl-L-glutamate. Reaction R00259.
2. N-Acetyl-L-glutamate => N-Acetyl-L-glutamate 5-phosphate. ATP + N-Acetyl-L-glutamate <=> ADP + N-Acetyl-L-glutamate 5-phosphate (R02649, EC 2.7.2.8). Catalysed by acetylglutamate kinase: argB (GUC46_22740).
3. N-Acetyl-L-glutamate 5-phosphate => N-Acetyl-L-glutamate 5-semialdehyde. N-Acetyl-L-glutamate 5-semialdehyde + Orthophosphate + NADP+ <=> N-Acetyl-L-glutamate 5-phosphate + NADPH + H+ (R03443, EC 1.2.1.38). Catalysed by N-acetyl-gamma-glutamyl-phosphate reductase: argC (GUC46_22745).
4. N-Acetyl-L-glutamate 5-semialdehyde => N-Acetylornithine. N-Acetylornithine + 2-Oxoglutarate <=> N-Acetyl-L-glutamate 5-semialdehyde + L-Glutamate (R02283, EC 2.6.1.11). Catalysed by acetylornithine/N-succinyldiaminopimelate aminotransferase: astC (GUC46_01760).
5. N-Acetylornithine => L-Ornithine. N-Acetylornithine + H2O <=> Acetate + L-Ornithine (R00669, EC 3.5.1.16). Catalysed by acetylornithine deacetylase: argE (GUC46_22750).

Arginine biosynthesis, ornithine => arginine (module M00844, complete in this genome):
1. Carbamoyl phosphate + L-Ornithine => L-Citrulline. Carbamoyl phosphate + L-Ornithine <=> Orthophosphate + L-Citrulline (R01398, EC 2.1.3.3). Catalysed by ornithine carbamoyltransferase: argF (GUC46_21005), argF (GUC46_21025).
2. L-Citrulline + L-Aspartate => N-(L-Arginino)succinate. ATP + L-Citrulline + L-Aspartate <=> AMP + Diphosphate + N-(L-Arginino)succinate (R01954, EC 6.3.4.5). Catalysed by argininosuccinate synthase: argG (GUC46_02635).
3. N-(L-Arginino)succinate => L-Arginine + Fumarate. N-(L-Arginino)succinate <=> Fumarate + L-Arginine (R01086, EC 4.3.2.1). Catalysed by argininosuccinate lyase: argH (GUC46_22735).

Ornithine-ammonia cycle (module M00978, partly present):
1. Ammonia => L-Glutamine. ATP + L-Glutamate + Ammonia <=> ADP + Orthophosphate + L-Glutamine (R00253, EC 6.3.1.2). Catalysed by glutamine synthetase: GUC46_23150.
2. L-Glutamine => Carbamoyl phosphate. 2 ATP + L-Glutamine + HCO3- + H2O <=> 2 ADP + Orthophosphate + L-Glutamate + Carbamoyl phosphate (R00575, EC 6.3.5.5). Catalysed by carbamoyl-phosphate synthase large subunit: carB (GUC46_20140); carbamoyl-phosphate synthase small subunit: carA (GUC46_20145).
3. Carbamoyl phosphate => L-Citrulline. Reaction R01398 (argF), as in step 1 of module M00844.
4. L-Citrulline => N-(L-Arginino)succinate. Reaction R01954 (argG), as in step 2 of module M00844.
5. N-(L-Arginino)succinate => L-Arginine. Reaction R01086 (argH), as in step 3 of module M00844.
6. L-Arginine => CO2 + Ammonia. Reaction R13308.

Further reactions:
  N-Acetyl-L-citrulline => L-Citrulline. N-Acetyl-L-citrulline + H2O <=> Acetate + L-Citrulline (R09107, EC 3.5.1.16). Catalysed by acetylornithine deacetylase: argE.
  L-Glutamate <=> Ammonia. L-Glutamate + NAD+ + H2O <=> 2-Oxoglutarate + Ammonia + NADH + H+ (R00243, EC 1.4.1.3). Catalysed by glutamate dehydrogenase (NAD(P)+): GUC46_10500.
  L-Glutamate <=> Ammonia. L-Glutamate + NADP+ + H2O <=> 2-Oxoglutarate + Ammonia + NADPH + H+ (R00248, EC 1.4.1.3). Catalysed by glutamate dehydrogenase (NAD(P)+): GUC46_10500.
  L-Arginine <=> L-Citrulline. L-Arginine + H2O <=> L-Citrulline + Ammonia (R00552, EC 3.5.3.6). Catalysed by arginine deiminase: arcA (GUC46_21015).
  L-Glutamine => Ammonia. L-Glutamine + H2O <=> L-Glutamate + Ammonia (R00256, EC 3.5.1.2, 6.3.5.5). Catalysed by glutaminase: glsB (GUC46_12080), glsA (GUC46_16260); carbamoyl-phosphate synthase large subunit: carB; carbamoyl-phosphate synthase small subunit: carA.
  Urea => Ammonia + HCO3-. Urea + 2 H2O <=> HCO3- + 2 Ammonia (R13420, EC 3.5.1.5). Catalysed by urease subunit alpha: GUC46_07210; urease subunit beta: GUC46_03230.

Modules complete in this genome:
  Ornithine biosynthesis, glutamate => ornithine (M00028)
  Arginine biosynthesis, ornithine => arginine (M00844)
